One subsystem of AGORA2 Helicobacter pylori GAMchJs124i, a genome-scale metabolic model of Helicobacter pylori GAMchJs124i, version 2.01: 3 reactions and 3 genes.
Reactions are grouped by the subsystem they have in other AGORA2 strains.

- CMP-N-acetyl-beta-neuraminate(2-) + alpha-N-acetylneuraminosyl-(2->3)-beta-D-galactosyl-(1->4)-beta-D-glucosylceramide(1-) ⇌ CMP + GD3 + proton in the cytoplasm. CMP-N-acetylneuraminate:alpha-N-acetylneuraminyl-2,3-beta-D-galactoside alpha-2,8-N-acetylneuraminyltransferase, encoded by HMPREF1434_RS02990.
- alpha-N-Acetylneuraminyl-2,3-beta-D-galactosyl-R + CMP-N-acetyl-beta-neuraminate(2-) ⇌ alpha-N-Acetylneuraminyl-2,8-alpha-N-acetylneuraminyl-2,3-beta-D- galactosyl-R + CMP + proton in the cytoplasm. CMP-N-acetylneuraminate:alpha-N-acetylneuraminyl-2,3-beta-D-galactoside alpha-2,8-N-acetylneuraminyltransferase, encoded by HMPREF1434_RS02990.
- D-Galactosyl-1,4-beta-D-glucosyl-R + UDP-D-galactose(2-) ⇌ D-Galactosyl-1,3-beta-D-galactosyl-1,4-beta-D-glucosyl-R + proton + UDP in the cytoplasm. UDP-alpha-D-galactose:D-galactosyl-(1->4)-beta-D-glucosyl-R 3-beta-galactosyltransferase, encoded by WP_001977511.1 or HMPREF1434_RS06380.

Genes: HMPREF1434_RS02990, WP_001977511.1, HMPREF1434_RS06380

Subsystem: N-glycan degradation